One subsystem of The Consensus Genome-Scale Metabolic Model of Yeast (hongzhonglu/digital_cell_course), a genome-scale metabolic model of Saccharomyces cerevisiae S288C: 12 reactions and 21 genes.

1. citrate synthase, peroxisomal, EC 2.3.3.16
   acetyl-CoA + H2O + oxaloacetate -> citrate + coenzyme A + H+  (peroxisome)
   Genes: CIT2 [YCR005C]
   Evidence: PMID 10587442
   KEGG R00351; MetaNetX MNXR96920

2. fumarase, cytoplasmic, EC 4.2.1.2
   fumarate + H2O <-> (S)-malate  (cytoplasm)
   Genes: FUM1 [YPL262W]
   Evidence: PMID 11585823, 20231875
   KEGG R01082; MetaNetX MNXR99705

3. malate dehydrogenase, cytoplasmic, EC 1.1.1.37
   (S)-malate + NAD <-> H+ + NADH + oxaloacetate  (cytoplasm)
   Genes: MDH2 [YOL126C]
   Evidence: PMID 11914276
   KEGG R00342; MetaNetX MNXR101439

4. isocitrate dehydrogenase (NAD+), EC 1.1.1.41
   isocitrate + NAD -> 2-oxoglutarate + carbon dioxide + NADH  (mitochondrion)
   Genes: IDH1 [YNL037C] and IDH2 [YOR136W]
   Evidence: PMID 1644826
   KEGG R00709; MetaNetX MNXR100782

5. oxoglutarate dehydrogenase (lipoamide), EC 1.2.4.2, 1.8.1.4, 2.3.1.61
   2-oxoglutarate + H+ + lipoamide -> carbon dioxide + S(8)-succinyldihydrolipoamide  (mitochondrion)
   Genes: (KGD2 [YDR148C] and LPD1 [YFL018C] and KGD1 [YIL125W] and KGD4 [YFR049W]) or (KGD2 [YDR148C] and LPD1 [YFL018C] and KGD1 [YIL125W])
   Evidence: PMID 10224250
   KEGG R01700; MetaNetX MNXR95657

6. oxoglutarate dehydrogenase (dihydrolipoamide S-succinyltransferase), EC 1.2.4.2, 1.8.1.4, 2.3.1.61
   coenzyme A + S(8)-succinyldihydrolipoamide -> dihydrolipoamide + succinyl-CoA  (mitochondrion)
   Genes: (KGD2 [YDR148C] and LPD1 [YFL018C] and KGD1 [YIL125W] and KGD4 [YFR049W]) or (KGD2 [YDR148C] and LPD1 [YFL018C] and KGD1 [YIL125W])
   Evidence: PMID 2178788
   KEGG R02570; MetaNetX MNXR95656

7. succinate-CoA ligase (ADP-forming), EC 6.2.1.5
   ADP + phosphate + succinyl-CoA -> ATP + coenzyme A + succinate  (mitochondrion)
   Genes: LSC2 [YGR244C] and LSC1 [YOR142W]
   Evidence: PMID 9874242
   KEGG R00405; MetaNetX MNXR104635

8. succinate dehydrogenase (ubiquinone-6), EC 1.3.5.1
   succinate + ubiquinone-6 <-> fumarate + ubiquinol-6  (mitochondrion)
   Genes: (SDH4 [YDR178W] and SDH9 [YJL045W] and SDH3 [YKL141W] and SDH2 [YLL041C]) or (SDH4 [YDR178W] and SDH3 [YKL141W] and SDH1 [YKL148C] and SDH2 [YLL041C]) or (SHH4 [YLR164W] and SDH9 [YJL045W] and SDH3 [YKL141W] and SDH2 [YLL041C])
   Evidence: PMID 9929002
   MetaNetX MNXR104627

9. fumarase, EC 4.2.1.2
   fumarate + H2O <-> (S)-malate  (mitochondrion)
   Genes: FUM1 [YPL262W]
   Evidence: PMID 9627400
   KEGG R01082; MetaNetX MNXR99705

10. malate dehydrogenase, EC 1.1.1.37
   (S)-malate + NAD <-> H+ + NADH + oxaloacetate  (mitochondrion)
   Genes: MDH1 [YKL085W]
   Evidence: PMID 9175438
   KEGG R00342; MetaNetX MNXR101439

11. citrate synthase, EC 2.3.3.1
   acetyl-CoA + H2O + oxaloacetate -> citrate + coenzyme A + H+  (mitochondrion)
   Genes: CIT1 [YNR001C] or CIT3 [YPR001W]
   Evidence: PMID 9140965
   KEGG R00351; MetaNetX MNXR96920

12. isocitrate dehydrogenase, EC 1.1.1.42
   isocitrate + NADP(+) -> 2-oxoglutarate + carbon dioxide + NADPH  (mitochondrion)
   Genes: IDP1 [YDL066W]
   Evidence: PMID 1989987, 8099357
   KEGG R00267; MetaNetX MNXR100781

Genes: CIT1, CIT3, CIT2, FUM1, IDH1, IDH2, MDH1, MDH2, KGD2, LPD1, KGD1, KGD4, SDH4, SDH9, SDH3, SDH2, SDH1, SHH4, LSC2, LSC1, IDP1

Subsystem: Citrate cycle (TCA cycle)